One subsystem of iSBO_1134 (pascalaldo/bigg_models_data), a genome-scale metabolic model of an organism or community that the file does not name: 5 reactions and 2 genes.

- L-tartrate [periplasm] <=> L-tartrate [cytosol]. Tartrate facilitated transport periplasm, no gene assigned.
- H+ [periplasm] + 4-Hydroxyphenylacetate [periplasm] => H+ [cytosol] + 4-Hydroxyphenylacetate [cytosol]. 4 hydroxyphenylacetate transport in via proton symport periplasm, encoded by SBO_4406.
- Aminoimidazole-riboside [periplasm] <=> Aminoimidazole-riboside [cytosol]. Aminoimidazole riboside facilitated transport periplasm, no gene assigned.
- H2O [cytosol] + ATP [cytosol] + L-Cystine [periplasm] => H+ [cytosol] + L-Cystine [cytosol] + Phosphate [cytosol] + ADP [cytosol]. L cystine uptake via ABC system periplasm (EC 3.6.3.21), no gene assigned.
- 2 H+ [periplasm] + Oxaloacetate [periplasm] => Oxaloacetate [cytosol] + 2 H+ [cytosol]. Oxaloacetate transport via proton symport 2 H  periplasm, encoded by SBO_3527.

Genes: SBO_4406, SBO_3527

Subsystem: Transport Inner Membrane